One subsystem of Achromobacter xylosoxidans GCA_016403305.1 (cristalzucsd/Achromobacter_xylosoxidans), a genome-scale metabolic model of Achromobacter xylosoxidans: 8 reactions and 12 genes.
The model file names no subsystems; reactions are grouped by the subsystem or pathway that their identifiers have in BiGG, VMH, KEGG or MetaCyc, so a group may be only a fragment of its pathway.

1. Inorganic triphosphatase, EC 3.6.1.25
   Inorganic triphosphate + H2O → H+ + Phosphate + Diphosphate  (cytoplasm)
   Genes: G_QQE60094__46__1 [QQE60094.1] or G_QQE58221__46__1 [QQE58221.1]

2. Inorganic diphosphatase, EC 3.6.1.1
   Diphosphate + H2O → H+ + 2 Phosphate  (cytoplasm)
   Genes: G_QQE57219__46__1 [QQE57219.1]

3. Isocitrate lyase, EC 4.1.3.1
   Isocitrate → Glyoxylate + Succinate  (cytoplasm)
   Genes: G_QQE59925__46__1 [QQE59925.1]

4. Malate synthase, EC 2.3.3.9
   Acetyl-CoA + Glyoxylate + H2O → H+ + L-Malate + CoA  (cytoplasm)
   Genes: G_QQE55326__46__1 [QQE55326.1]

5. Malic enzyme (NAD), EC 1.1.1.38, 1.1.1.39
   NAD+ + L-Malate → Pyruvate + NADH + CO2  (cytoplasm)
   Genes: G_QQE56943__46__1 [QQE56943.1] or G_QQE58474__46__1 [QQE58474.1]

6. Malic enzyme (NADP), EC 1.1.1.40
   L-Malate + NADP+ → NADPH + Pyruvate + CO2  (cytoplasm)
   Genes: G_QQE56952__46__1 [QQE56952.1] or G_QQE60224__46__1 [QQE60224.1] or G_QQE60355__46__1 [QQE60355.1]

7. Phosphoenolpyruvate carboxykinase, EC 4.1.1.49
   ATP + Oxaloacetate → Phosphoenolpyruvate + ADP + CO2  (cytoplasm)
   Genes: G_QQE57813__46__1 [QQE57813.1]

8. Phosphoenolpyruvate carboxylase, EC 4.1.1.31
   Phosphoenolpyruvate + H2O + CO2 → H+ + Phosphate + Oxaloacetate  (cytoplasm)
   Genes: G_QQE55012__46__1 [QQE55012.1]

Genes: G_QQE57813__46__1, G_QQE56943__46__1, G_QQE58474__46__1, G_QQE55012__46__1, G_QQE55326__46__1, G_QQE56952__46__1, G_QQE60224__46__1, G_QQE60355__46__1, G_QQE60094__46__1, G_QQE58221__46__1, G_QQE57219__46__1, G_QQE59925__46__1

Subsystem: Anaplerotic Reactions